Transport in Saccharomyces cerevisiae S288C (part 7 of 47)
Subsystem of modelSCE_Glucoseoxidase (edkerk/pcSecYeastSpecies), a genome-scale metabolic model of Saccharomyces cerevisiae S288C. It holds 9745 reactions and 290 genes.
The model file names no subsystems; reactions are grouped by the subsystem or pathway that their identifiers have in BiGG, VMH, KEGG or MetaCyc, so a group may be only a fragment of its pathway.

1228. 1-phosphatidyl-1D-myo-inositol 4-phosphate (1-16:0, 2-16:1) transport, cell envelope-ER membrane (r_3911)
   1-phosphatidyl-1D-myo-inositol 4-phosphate (1-16:0, 2-16:1) [cell envelope] <-> 1-phosphatidyl-1D-myo-inositol 4-phosphate (1-16:0, 2-16:1) [endoplasmic reticulum membrane]

1229. 1-phosphatidyl-1D-myo-inositol 4-phosphate (1-16:1, 2-16:1) transport, cell envelope-ER membrane (r_3912)
   1-phosphatidyl-1D-myo-inositol 4-phosphate (1-16:1, 2-16:1) [cell envelope] <-> 1-phosphatidyl-1D-myo-inositol 4-phosphate (1-16:1, 2-16:1) [endoplasmic reticulum membrane]

1230. 1-phosphatidyl-1D-myo-inositol 4-phosphate (1-18:0, 2-16:1) transport, cell envelope-ER membrane (r_3913)
   1-phosphatidyl-1D-myo-inositol 4-phosphate (1-18:0, 2-16:1) [cell envelope] <-> 1-phosphatidyl-1D-myo-inositol 4-phosphate (1-18:0, 2-16:1) [endoplasmic reticulum membrane]

1231. 1-phosphatidyl-1D-myo-inositol 4-phosphate (1-18:1, 2-16:1) transport, cell envelope-ER membrane (r_3914)
   1-phosphatidyl-1D-myo-inositol 4-phosphate (1-18:1, 2-16:1) [cell envelope] <-> 1-phosphatidyl-1D-myo-inositol 4-phosphate (1-18:1, 2-16:1) [endoplasmic reticulum membrane]

1232. 1-phosphatidyl-1D-myo-inositol 4-phosphate (1-16:0, 2-18:1) transport, cell envelope-ER membrane (r_3915)
   1-phosphatidyl-1D-myo-inositol 4-phosphate (1-16:0, 2-18:1) [cell envelope] <-> 1-phosphatidyl-1D-myo-inositol 4-phosphate (1-16:0, 2-18:1) [endoplasmic reticulum membrane]

1233. 1-phosphatidyl-1D-myo-inositol 4-phosphate (1-16:1, 2-18:1) transport, cell envelope-ER membrane (r_3916)
   1-phosphatidyl-1D-myo-inositol 4-phosphate (1-16:1, 2-18:1) [cell envelope] <-> 1-phosphatidyl-1D-myo-inositol 4-phosphate (1-16:1, 2-18:1) [endoplasmic reticulum membrane]

1234. 1-phosphatidyl-1D-myo-inositol 4-phosphate (1-18:0, 2-18:1) transport, cell envelope-ER membrane (r_3917)
   1-phosphatidyl-1D-myo-inositol 4-phosphate (1-18:0, 2-18:1) [cell envelope] <-> 1-phosphatidyl-1D-myo-inositol 4-phosphate (1-18:0, 2-18:1) [endoplasmic reticulum membrane]

1235. 1-phosphatidyl-1D-myo-inositol 4-phosphate (1-18:1, 2-18:1) transport, cell envelope-ER membrane (r_3918)
   1-phosphatidyl-1D-myo-inositol 4-phosphate (1-18:1, 2-18:1) [cell envelope] <-> 1-phosphatidyl-1D-myo-inositol 4-phosphate (1-18:1, 2-18:1) [endoplasmic reticulum membrane]

1236. 1-phosphatidyl-1D-myo-inositol 4,5-bisphosphate (1-16:0, 2-16:1) transport, cell envelope-ER membrane (r_3919)
   1-phosphatidyl-1D-myo-inositol 4,5-bisphosphate (1-16:0, 2-16:1) [cell envelope] <-> 1-phosphatidyl-1D-myo-inositol 4,5-bisphosphate (1-16:0, 2-16:1) [endoplasmic reticulum membrane]

1237. 1-phosphatidyl-1D-myo-inositol 4,5-bisphosphate (1-16:1, 2-16:1) transport, cell envelope-ER membrane (r_3920)
   1-phosphatidyl-1D-myo-inositol 4,5-bisphosphate (1-16:1, 2-16:1) [cell envelope] <-> 1-phosphatidyl-1D-myo-inositol 4,5-bisphosphate (1-16:1, 2-16:1) [endoplasmic reticulum membrane]

1238. 1-phosphatidyl-1D-myo-inositol 4,5-bisphosphate (1-18:0, 2-16:1) transport, cell envelope-ER membrane (r_3921)
   1-phosphatidyl-1D-myo-inositol 4,5-bisphosphate (1-18:0, 2-16:1) [cell envelope] <-> 1-phosphatidyl-1D-myo-inositol 4,5-bisphosphate (1-18:0, 2-16:1) [endoplasmic reticulum membrane]

1239. 1-phosphatidyl-1D-myo-inositol 4,5-bisphosphate (1-18:1, 2-16:1) transport, cell envelope-ER membrane (r_3922)
   1-phosphatidyl-1D-myo-inositol 4,5-bisphosphate (1-18:1, 2-16:1) [cell envelope] <-> 1-phosphatidyl-1D-myo-inositol 4,5-bisphosphate (1-18:1, 2-16:1) [endoplasmic reticulum membrane]

1240. 1-phosphatidyl-1D-myo-inositol 4,5-bisphosphate (1-16:0, 2-18:1) transport, cell envelope-ER membrane (r_3923)
   1-phosphatidyl-1D-myo-inositol 4,5-bisphosphate (1-16:0, 2-18:1) [cell envelope] <-> 1-phosphatidyl-1D-myo-inositol 4,5-bisphosphate (1-16:0, 2-18:1) [endoplasmic reticulum membrane]

1241. 1-phosphatidyl-1D-myo-inositol 4,5-bisphosphate (1-16:1, 2-18:1) transport, cell envelope-ER membrane (r_3924)
   1-phosphatidyl-1D-myo-inositol 4,5-bisphosphate (1-16:1, 2-18:1) [cell envelope] <-> 1-phosphatidyl-1D-myo-inositol 4,5-bisphosphate (1-16:1, 2-18:1) [endoplasmic reticulum membrane]

1242. 1-phosphatidyl-1D-myo-inositol 4,5-bisphosphate (1-18:0, 2-18:1) transport, cell envelope-ER membrane (r_3925)
   1-phosphatidyl-1D-myo-inositol 4,5-bisphosphate (1-18:0, 2-18:1) [cell envelope] <-> 1-phosphatidyl-1D-myo-inositol 4,5-bisphosphate (1-18:0, 2-18:1) [endoplasmic reticulum membrane]

1243. 1-phosphatidyl-1D-myo-inositol 4,5-bisphosphate (1-18:1, 2-18:1) transport, cell envelope-ER membrane (r_3926)
   1-phosphatidyl-1D-myo-inositol 4,5-bisphosphate (1-18:1, 2-18:1) [cell envelope] <-> 1-phosphatidyl-1D-myo-inositol 4,5-bisphosphate (1-18:1, 2-18:1) [endoplasmic reticulum membrane]

1244. zymosteryl palmitoleate transport, ER membrane-cell envelope (r_3927)
   zymosteryl palmitoleate [endoplasmic reticulum membrane] <-> zymosteryl palmitoleate [cell envelope]

1245. zymosteryl oleate transport, ER membrane-cell envelope (r_3928)
   zymosteryl oleate [endoplasmic reticulum membrane] <-> zymosteryl oleate [cell envelope]

1246. phosphate transport, ER-ER membrane (r_3940)
   phosphate [endoplasmic reticulum] -> phosphate [endoplasmic reticulum membrane]

1247. 1-phosphatidyl-1D-myo-inositol 3-phosphate (1-16:0, 2-16:1) transport, vacuolar membrane-Golgi membrane (r_3941)
   1-phosphatidyl-1D-myo-inositol 3-phosphate (1-16:0, 2-16:1) [vacuolar membrane] <-> 1-phosphatidyl-1D-myo-inositol 3-phosphate (1-16:0, 2-16:1) [Golgi membrane]

1248. 1-phosphatidyl-1D-myo-inositol 3-phosphate (1-16:1, 2-16:1) transport, vacuolar membrane-Golgi membrane (r_3942)
   1-phosphatidyl-1D-myo-inositol 3-phosphate (1-16:1, 2-16:1) [vacuolar membrane] <-> 1-phosphatidyl-1D-myo-inositol 3-phosphate (1-16:1, 2-16:1) [Golgi membrane]

1249. 1-phosphatidyl-1D-myo-inositol 3-phosphate (1-18:0, 2-16:1) transport, vacuolar membrane-Golgi membrane (r_3943)
   1-phosphatidyl-1D-myo-inositol 3-phosphate (1-18:0, 2-16:1) [vacuolar membrane] <-> 1-phosphatidyl-1D-myo-inositol 3-phosphate (1-18:0, 2-16:1) [Golgi membrane]

1250. 1-phosphatidyl-1D-myo-inositol 3-phosphate (1-18:1, 2-16:1) transport, vacuolar membrane-Golgi membrane (r_3944)
   1-phosphatidyl-1D-myo-inositol 3-phosphate (1-18:1, 2-16:1) [vacuolar membrane] <-> 1-phosphatidyl-1D-myo-inositol 3-phosphate (1-18:1, 2-16:1) [Golgi membrane]

1251. 1-phosphatidyl-1D-myo-inositol 3-phosphate (1-16:0, 2-18:1) transport, vacuolar membrane-Golgi membrane (r_3945)
   1-phosphatidyl-1D-myo-inositol 3-phosphate (1-16:0, 2-18:1) [vacuolar membrane] <-> 1-phosphatidyl-1D-myo-inositol 3-phosphate (1-16:0, 2-18:1) [Golgi membrane]

1252. 1-phosphatidyl-1D-myo-inositol 3-phosphate (1-16:1, 2-18:1) transport, vacuolar membrane-Golgi membrane (r_3946)
   1-phosphatidyl-1D-myo-inositol 3-phosphate (1-16:1, 2-18:1) [vacuolar membrane] <-> 1-phosphatidyl-1D-myo-inositol 3-phosphate (1-16:1, 2-18:1) [Golgi membrane]

1253. 1-phosphatidyl-1D-myo-inositol 3-phosphate (1-18:0, 2-18:1) transport, vacuolar membrane-Golgi membrane (r_3947)
   1-phosphatidyl-1D-myo-inositol 3-phosphate (1-18:0, 2-18:1) [vacuolar membrane] <-> 1-phosphatidyl-1D-myo-inositol 3-phosphate (1-18:0, 2-18:1) [Golgi membrane]

1254. 1-phosphatidyl-1D-myo-inositol 3-phosphate (1-18:1, 2-18:1) transport, vacuolar membrane-Golgi membrane (r_3948)
   1-phosphatidyl-1D-myo-inositol 3-phosphate (1-18:1, 2-18:1) [vacuolar membrane] <-> 1-phosphatidyl-1D-myo-inositol 3-phosphate (1-18:1, 2-18:1) [Golgi membrane]

1255. 1-phosphatidyl-1D-myo-inositol 3,5-bisphosphate (1-16:0, 2-16:1) transport, vacuolar membrane-cell envelope (r_3949)
   1-phosphatidyl-1D-myo-inositol 3,5-bisphosphate (1-16:0, 2-16:1) [vacuolar membrane] <-> 1-phosphatidyl-1D-myo-inositol 3,5-bisphosphate (1-16:0, 2-16:1) [cell envelope]

1256. 1-phosphatidyl-1D-myo-inositol 3,5-bisphosphate (1-16:1, 2-16:1) transport, vacuolar membrane-cell envelope (r_3950)
   1-phosphatidyl-1D-myo-inositol 3,5-bisphosphate (1-16:1, 2-16:1) [vacuolar membrane] <-> 1-phosphatidyl-1D-myo-inositol 3,5-bisphosphate (1-16:1, 2-16:1) [cell envelope]

1257. 1-phosphatidyl-1D-myo-inositol 3,5-bisphosphate (1-18:0, 2-16:1) transport, vacuolar membrane-cell envelope (r_3951)
   1-phosphatidyl-1D-myo-inositol 3,5-bisphosphate (1-18:0, 2-16:1) [vacuolar membrane] <-> 1-phosphatidyl-1D-myo-inositol 3,5-bisphosphate (1-18:0, 2-16:1) [cell envelope]

1258. 1-phosphatidyl-1D-myo-inositol 3,5-bisphosphate (1-18:1, 2-16:1) transport, vacuolar membrane-cell envelope (r_3952)
   1-phosphatidyl-1D-myo-inositol 3,5-bisphosphate (1-18:1, 2-16:1) [vacuolar membrane] <-> 1-phosphatidyl-1D-myo-inositol 3,5-bisphosphate (1-18:1, 2-16:1) [cell envelope]

1259. 1-phosphatidyl-1D-myo-inositol 3,5-bisphosphate (1-16:0, 2-18:1) transport, vacuolar membrane-cell envelope (r_3953)
   1-phosphatidyl-1D-myo-inositol 3,5-bisphosphate (1-16:0, 2-18:1) [vacuolar membrane] <-> 1-phosphatidyl-1D-myo-inositol 3,5-bisphosphate (1-16:0, 2-18:1) [cell envelope]

1260. 1-phosphatidyl-1D-myo-inositol 3,5-bisphosphate (1-16:1, 2-18:1) transport, vacuolar membrane-cell envelope (r_3954)
   1-phosphatidyl-1D-myo-inositol 3,5-bisphosphate (1-16:1, 2-18:1) [vacuolar membrane] <-> 1-phosphatidyl-1D-myo-inositol 3,5-bisphosphate (1-16:1, 2-18:1) [cell envelope]

1261. 1-phosphatidyl-1D-myo-inositol 3,5-bisphosphate (1-18:0, 2-18:1) transport, vacuolar membrane-cell envelope (r_3955)
   1-phosphatidyl-1D-myo-inositol 3,5-bisphosphate (1-18:0, 2-18:1) [vacuolar membrane] <-> 1-phosphatidyl-1D-myo-inositol 3,5-bisphosphate (1-18:0, 2-18:1) [cell envelope]

1262. 1-phosphatidyl-1D-myo-inositol 3,5-bisphosphate (1-18:1, 2-18:1) transport, vacuolar membrane-cell envelope (r_3956)
   1-phosphatidyl-1D-myo-inositol 3,5-bisphosphate (1-18:1, 2-18:1) [vacuolar membrane] <-> 1-phosphatidyl-1D-myo-inositol 3,5-bisphosphate (1-18:1, 2-18:1) [cell envelope]

1263. H+ transport, mitochondrion-mitochondrial membrane (r_3957)
   H+ [mitochondrion] <-> H+ [mitochondrial membrane]

1264. CMP transport, mitochondrion-mitochondrial membrane (r_3959_fwd)
   CMP [mitochondrion] -> CMP [mitochondrial membrane]
   Genes: RIM2

1265. CMP transport, mitochondrion-mitochondrial membrane (r_3959_rvs)
   CMP [mitochondrial membrane] -> CMP [mitochondrion]
   Genes: RIM2

1266. phosphate transport, mitochondrion-mitochondrial membrane (r_3961_1_fwd)
   phosphate [mitochondrion] -> phosphate [mitochondrial membrane]
   Genes: PIC2

1267. phosphate transport, mitochondrion-mitochondrial membrane (r_3961_1_rvs)
   phosphate [mitochondrial membrane] -> phosphate [mitochondrion]
   Genes: PIC2

1268. phosphate transport, mitochondrion-mitochondrial membrane (r_3961_2_fwd)
   phosphate [mitochondrion] -> phosphate [mitochondrial membrane]
   Genes: MIR1

1269. phosphate transport, mitochondrion-mitochondrial membrane (r_3961_2_rvs)
   phosphate [mitochondrial membrane] -> phosphate [mitochondrion]
   Genes: MIR1

1270. phosphate transport, mitochondrion-mitochondrial membrane (r_3961_3_fwd)
   phosphate [mitochondrion] -> phosphate [mitochondrial membrane]
   Genes: DIC1

1271. phosphate transport, mitochondrion-mitochondrial membrane (r_3961_3_rvs)
   phosphate [mitochondrial membrane] -> phosphate [mitochondrion]
   Genes: DIC1

1272. diphosphate transport, mitochondrion-mitochondrial membrane (r_3962)
   diphosphate [mitochondrion] <-> diphosphate [mitochondrial membrane]

1273. ergosteryl palmitoleate [endoplasmic reticulum membrane] SLIME rxn (r_3971)
   ergosteryl palmitoleate [endoplasmic reticulum membrane] -> 0.254413 C16:1 chain [cytoplasm] + 0.633054 ergosterol ester backbone [endoplasmic reticulum membrane]

1274. ergosterol ester transport, ER membrane-cytoplasm (r_3973)
   ergosterol ester backbone [endoplasmic reticulum membrane] <-> ergosterol ester backbone [cytoplasm]

1275. ergosteryl oleate [endoplasmic reticulum membrane] SLIME rxn (r_3972)
   ergosteryl oleate [endoplasmic reticulum membrane] -> 0.282467 C18:1 chain [cytoplasm] + 0.661108 ergosterol ester backbone [endoplasmic reticulum membrane]

1276. phosphatidylcholine (1-16:0, 2-16:1) [endoplasmic reticulum membrane] SLIME rxn (r_3988)
   phosphatidylcholine (1-16:0, 2-16:1) [endoplasmic reticulum membrane] -> 0.256429 C16:0 chain [cytoplasm] + 0.254413 C16:1 chain [cytoplasm] + 0.732035 phosphatidylcholine backbone [endoplasmic reticulum membrane]

1277. phosphatidylcholine transport, ER membrane-cytoplasm (r_3996)
   phosphatidylcholine backbone [endoplasmic reticulum membrane] <-> phosphatidylcholine backbone [cytoplasm]

1278. phosphatidylcholine (1-16:1, 2-16:1) [endoplasmic reticulum membrane] SLIME rxn (r_3989)
   phosphatidylcholine (1-16:1, 2-16:1) [endoplasmic reticulum membrane] -> 0.508826 C16:1 chain [cytoplasm] + 0.730019 phosphatidylcholine backbone [endoplasmic reticulum membrane]

1279. phosphatidylcholine (1-18:0, 2-16:1) [endoplasmic reticulum membrane] SLIME rxn (r_3990)
   phosphatidylcholine (1-18:0, 2-16:1) [endoplasmic reticulum membrane] -> 0.284483 C18:0 chain [cytoplasm] + 0.254413 C16:1 chain [cytoplasm] + 0.744089 phosphatidylcholine backbone [endoplasmic reticulum membrane]

1280. phosphatidylcholine (1-18:1, 2-16:1) [endoplasmic reticulum membrane] SLIME rxn (r_3991)
   phosphatidylcholine (1-18:1, 2-16:1) [endoplasmic reticulum membrane] -> 0.254413 C16:1 chain [cytoplasm] + 0.282467 C18:1 chain [cytoplasm] + 0.742074 phosphatidylcholine backbone [endoplasmic reticulum membrane]

1281. phosphatidylcholine (1-16:0, 2-18:1) [endoplasmic reticulum membrane] SLIME rxn (r_3992)
   phosphatidylcholine (1-16:0, 2-18:1) [endoplasmic reticulum membrane] -> 0.256429 C16:0 chain [cytoplasm] + 0.282467 C18:1 chain [cytoplasm] + 0.760089 phosphatidylcholine backbone [endoplasmic reticulum membrane]

1282. phosphatidylcholine (1-16:1, 2-18:1) [endoplasmic reticulum membrane] SLIME rxn (r_3993)
   phosphatidylcholine (1-16:1, 2-18:1) [endoplasmic reticulum membrane] -> 0.254413 C16:1 chain [cytoplasm] + 0.282467 C18:1 chain [cytoplasm] + 0.758073 phosphatidylcholine backbone [endoplasmic reticulum membrane]

1283. phosphatidylcholine (1-18:0, 2-18:1) [endoplasmic reticulum membrane] SLIME rxn (r_3994)
   phosphatidylcholine (1-18:0, 2-18:1) [endoplasmic reticulum membrane] -> 0.284483 C18:0 chain [cytoplasm] + 0.282467 C18:1 chain [cytoplasm] + 0.772143 phosphatidylcholine backbone [endoplasmic reticulum membrane]

1284. phosphatidylcholine (1-18:1, 2-18:1) [endoplasmic reticulum membrane] SLIME rxn (r_3995)
   phosphatidylcholine (1-18:1, 2-18:1) [endoplasmic reticulum membrane] -> 0.564934 C18:1 chain [cytoplasm] + 0.770127 phosphatidylcholine backbone [endoplasmic reticulum membrane]

1285. triglyceride (1-16:0, 2-16:1, 3-16:0) [endoplasmic reticulum membrane] SLIME rxn (r_4006)
   triglyceride (1-16:0, 2-16:1, 3-16:0) [endoplasmic reticulum membrane] -> 0.512858 C16:0 chain [cytoplasm] + 0.254413 C16:1 chain [cytoplasm] + 0.80532 triglyceride backbone [endoplasmic reticulum membrane]

1286. triglyceride transport, ER membrane-cytoplasm (r_4038)
   triglyceride backbone [endoplasmic reticulum membrane] <-> triglyceride backbone [cytoplasm]

1287. triglyceride (1-16:0, 2-18:1, 3-16:0) [endoplasmic reticulum membrane] SLIME rxn (r_4007)
   triglyceride (1-16:0, 2-18:1, 3-16:0) [endoplasmic reticulum membrane] -> 0.512858 C16:0 chain [cytoplasm] + 0.282467 C18:1 chain [cytoplasm] + 0.833373 triglyceride backbone [endoplasmic reticulum membrane]

1288. triglyceride (1-16:1, 2-16:1, 3-16:0) [endoplasmic reticulum membrane] SLIME rxn (r_4008)
   triglyceride (1-16:1, 2-16:1, 3-16:0) [endoplasmic reticulum membrane] -> 0.256429 C16:0 chain [cytoplasm] + 0.508826 C16:1 chain [cytoplasm] + 0.803304 triglyceride backbone [endoplasmic reticulum membrane]

1289. triglyceride (1-16:1, 2-18:1, 3-16:0) [endoplasmic reticulum membrane] SLIME rxn (r_4009)
   triglyceride (1-16:1, 2-18:1, 3-16:0) [endoplasmic reticulum membrane] -> 0.256429 C16:0 chain [cytoplasm] + 0.254413 C16:1 chain [cytoplasm] + 0.282467 C18:1 chain [cytoplasm] + 0.831358 triglyceride backbone [endoplasmic reticulum membrane]

1290. triglyceride (1-18:0, 2-16:1, 3-16:0) [endoplasmic reticulum membrane] SLIME rxn (r_4010)
   triglyceride (1-18:0, 2-16:1, 3-16:0) [endoplasmic reticulum membrane] -> 0.284483 C18:0 chain [cytoplasm] + 0.256429 C16:0 chain [cytoplasm] + 0.254413 C16:1 chain [cytoplasm] + 0.833373 triglyceride backbone [endoplasmic reticulum membrane]

1291. triglyceride (1-18:0, 2-18:1, 3-16:0) [endoplasmic reticulum membrane] SLIME rxn (r_4011)
   triglyceride (1-18:0, 2-18:1, 3-16:0) [endoplasmic reticulum membrane] -> 0.284483 C18:0 chain [cytoplasm] + 0.256429 C16:0 chain [cytoplasm] + 0.282467 C18:1 chain [cytoplasm] + 0.861427 triglyceride backbone [endoplasmic reticulum membrane]

1292. triglyceride (1-18:1, 2-16:1, 3-16:0) [endoplasmic reticulum membrane] SLIME rxn (r_4012)
   triglyceride (1-18:1, 2-16:1, 3-16:0) [endoplasmic reticulum membrane] -> 0.256429 C16:0 chain [cytoplasm] + 0.254413 C16:1 chain [cytoplasm] + 0.282467 C18:1 chain [cytoplasm] + 0.831358 triglyceride backbone [endoplasmic reticulum membrane]

1293. triglyceride (1-18:1, 2-18:1, 3-16:0) [endoplasmic reticulum membrane] SLIME rxn (r_4013)
   triglyceride (1-18:1, 2-18:1, 3-16:0) [endoplasmic reticulum membrane] -> 0.256429 C16:0 chain [cytoplasm] + 0.564934 C18:1 chain [cytoplasm] + 0.859411 triglyceride backbone [endoplasmic reticulum membrane]

1294. triglyceride (1-16:0, 2-16:1, 3-16:1) [endoplasmic reticulum membrane] SLIME rxn (r_4014)
   triglyceride (1-16:0, 2-16:1, 3-16:1) [endoplasmic reticulum membrane] -> 0.256429 C16:0 chain [cytoplasm] + 0.508826 C16:1 chain [cytoplasm] + 0.803304 triglyceride backbone [endoplasmic reticulum membrane]

1295. triglyceride (1-16:0, 2-18:1, 3-16:1) [endoplasmic reticulum membrane] SLIME rxn (r_4015)
   triglyceride (1-16:0, 2-18:1, 3-16:1) [endoplasmic reticulum membrane] -> 0.256429 C16:0 chain [cytoplasm] + 0.254413 C16:1 chain [cytoplasm] + 0.282467 C18:1 chain [cytoplasm] + 0.831358 triglyceride backbone [endoplasmic reticulum membrane]

1296. triglyceride (1-16:1, 2-16:1, 3-16:1) [endoplasmic reticulum membrane] SLIME rxn (r_4016)
   triglyceride (1-16:1, 2-16:1, 3-16:1) [endoplasmic reticulum membrane] -> 0.763239 C16:1 chain [cytoplasm] + 0.801288 triglyceride backbone [endoplasmic reticulum membrane]

1297. triglyceride (1-16:1, 2-18:1, 3-16:1) [endoplasmic reticulum membrane] SLIME rxn (r_4017)
   triglyceride (1-16:1, 2-18:1, 3-16:1) [endoplasmic reticulum membrane] -> 0.508826 C16:1 chain [cytoplasm] + 0.282467 C18:1 chain [cytoplasm] + 0.829342 triglyceride backbone [endoplasmic reticulum membrane]

1298. triglyceride (1-18:0, 2-16:1, 3-16:1) [endoplasmic reticulum membrane] SLIME rxn (r_4018)
   triglyceride (1-18:0, 2-16:1, 3-16:1) [endoplasmic reticulum membrane] -> 0.284483 C18:0 chain [cytoplasm] + 0.508826 C16:1 chain [cytoplasm] + 0.831358 triglyceride backbone [endoplasmic reticulum membrane]

1299. triglyceride (1-18:0, 2-18:1, 3-16:1) [endoplasmic reticulum membrane] SLIME rxn (r_4019)
   triglyceride (1-18:0, 2-18:1, 3-16:1) [endoplasmic reticulum membrane] -> 0.284483 C18:0 chain [cytoplasm] + 0.254413 C16:1 chain [cytoplasm] + 0.282467 C18:1 chain [cytoplasm] + 0.859411 triglyceride backbone [endoplasmic reticulum membrane]

1300. triglyceride (1-18:1, 2-16:1, 3-16:1) [endoplasmic reticulum membrane] SLIME rxn (r_4020)
   triglyceride (1-18:1, 2-16:1, 3-16:1) [endoplasmic reticulum membrane] -> 0.508826 C16:1 chain [cytoplasm] + 0.282467 C18:1 chain [cytoplasm] + 0.829342 triglyceride backbone [endoplasmic reticulum membrane]

1301. triglyceride (1-18:1, 2-18:1, 3-16:1) [endoplasmic reticulum membrane] SLIME rxn (r_4021)
   triglyceride (1-18:1, 2-18:1, 3-16:1) [endoplasmic reticulum membrane] -> 0.254413 C16:1 chain [cytoplasm] + 0.564934 C18:1 chain [cytoplasm] + 0.857395 triglyceride backbone [endoplasmic reticulum membrane]

1302. triglyceride (1-16:0, 2-16:1, 3-18:0) [endoplasmic reticulum membrane] SLIME rxn (r_4022)
   triglyceride (1-16:0, 2-16:1, 3-18:0) [endoplasmic reticulum membrane] -> 0.284483 C18:0 chain [cytoplasm] + 0.256429 C16:0 chain [cytoplasm] + 0.254413 C16:1 chain [cytoplasm] + 0.833373 triglyceride backbone [endoplasmic reticulum membrane]

1303. triglyceride (1-16:0, 2-18:1, 3-18:0) [endoplasmic reticulum membrane] SLIME rxn (r_4023)
   triglyceride (1-16:0, 2-18:1, 3-18:0) [endoplasmic reticulum membrane] -> 0.284483 C18:0 chain [cytoplasm] + 0.256429 C16:0 chain [cytoplasm] + 0.282467 C18:1 chain [cytoplasm] + 0.861427 triglyceride backbone [endoplasmic reticulum membrane]

1304. triglyceride (1-16:1, 2-16:1, 3-18:0) [endoplasmic reticulum membrane] SLIME rxn (r_4024)
   triglyceride (1-16:1, 2-16:1, 3-18:0) [endoplasmic reticulum membrane] -> 0.284483 C18:0 chain [cytoplasm] + 0.508826 C16:1 chain [cytoplasm] + 0.831358 triglyceride backbone [endoplasmic reticulum membrane]

1305. triglyceride (1-16:1, 2-18:1, 3-18:0) [endoplasmic reticulum membrane] SLIME rxn (r_4025)
   triglyceride (1-16:1, 2-18:1, 3-18:0) [endoplasmic reticulum membrane] -> 0.284483 C18:0 chain [cytoplasm] + 0.254413 C16:1 chain [cytoplasm] + 0.282467 C18:1 chain [cytoplasm] + 0.859411 triglyceride backbone [endoplasmic reticulum membrane]

1306. triglyceride (1-18:0, 2-16:1, 3-18:0) [endoplasmic reticulum membrane] SLIME rxn (r_4026)
   triglyceride (1-18:0, 2-16:1, 3-18:0) [endoplasmic reticulum membrane] -> 0.568965 C18:0 chain [cytoplasm] + 0.254413 C16:1 chain [cytoplasm] + 0.861427 triglyceride backbone [endoplasmic reticulum membrane]

1307. triglyceride (1-18:0, 2-18:1, 3-18:0) [endoplasmic reticulum membrane] SLIME rxn (r_4027)
   triglyceride (1-18:0, 2-18:1, 3-18:0) [endoplasmic reticulum membrane] -> 0.568965 C18:0 chain [cytoplasm] + 0.282467 C18:1 chain [cytoplasm] + 0.889481 triglyceride backbone [endoplasmic reticulum membrane]

1308. triglyceride (1-18:1, 2-16:1, 3-18:0) [endoplasmic reticulum membrane] SLIME rxn (r_4028)
   triglyceride (1-18:1, 2-16:1, 3-18:0) [endoplasmic reticulum membrane] -> 0.284483 C18:0 chain [cytoplasm] + 0.254413 C16:1 chain [cytoplasm] + 0.282467 C18:1 chain [cytoplasm] + 0.859411 triglyceride backbone [endoplasmic reticulum membrane]

1309. triglyceride (1-18:1, 2-18:1, 3-18:0) [endoplasmic reticulum membrane] SLIME rxn (r_4029)
   triglyceride (1-18:1, 2-18:1, 3-18:0) [endoplasmic reticulum membrane] -> 0.284483 C18:0 chain [cytoplasm] + 0.564934 C18:1 chain [cytoplasm] + 0.887465 triglyceride backbone [endoplasmic reticulum membrane]

1310. triglyceride (1-16:0, 2-16:1, 3-18:1) [endoplasmic reticulum membrane] SLIME rxn (r_4030)
   triglyceride (1-16:0, 2-16:1, 3-18:1) [endoplasmic reticulum membrane] -> 0.256429 C16:0 chain [cytoplasm] + 0.254413 C16:1 chain [cytoplasm] + 0.282467 C18:1 chain [cytoplasm] + 0.831358 triglyceride backbone [endoplasmic reticulum membrane]

1311. triglyceride (1-16:0, 2-18:1, 3-18:1) [endoplasmic reticulum membrane] SLIME rxn (r_4031)
   triglyceride (1-16:0, 2-18:1, 3-18:1) [endoplasmic reticulum membrane] -> 0.256429 C16:0 chain [cytoplasm] + 0.564934 C18:1 chain [cytoplasm] + 0.859411 triglyceride backbone [endoplasmic reticulum membrane]

1312. triglyceride (1-16:1, 2-16:1, 3-18:1) [endoplasmic reticulum membrane] SLIME rxn (r_4032)
   triglyceride (1-16:1, 2-16:1, 3-18:1) [endoplasmic reticulum membrane] -> 0.508826 C16:1 chain [cytoplasm] + 0.282467 C18:1 chain [cytoplasm] + 0.829342 triglyceride backbone [endoplasmic reticulum membrane]

1313. triglyceride (1-16:1, 2-18:1, 3-18:1) [endoplasmic reticulum membrane] SLIME rxn (r_4033)
   triglyceride (1-16:1, 2-18:1, 3-18:1) [endoplasmic reticulum membrane] -> 0.254413 C16:1 chain [cytoplasm] + 0.564934 C18:1 chain [cytoplasm] + 0.857395 triglyceride backbone [endoplasmic reticulum membrane]

1314. triglyceride (1-18:0, 2-16:1, 3-18:1) [endoplasmic reticulum membrane] SLIME rxn (r_4034)
   triglyceride (1-18:0, 2-16:1, 3-18:1) [endoplasmic reticulum membrane] -> 0.284483 C18:0 chain [cytoplasm] + 0.254413 C16:1 chain [cytoplasm] + 0.282467 C18:1 chain [cytoplasm] + 0.859411 triglyceride backbone [endoplasmic reticulum membrane]

1315. triglyceride (1-18:0, 2-18:1, 3-18:1) [endoplasmic reticulum membrane] SLIME rxn (r_4035)
   triglyceride (1-18:0, 2-18:1, 3-18:1) [endoplasmic reticulum membrane] -> 0.284483 C18:0 chain [cytoplasm] + 0.564934 C18:1 chain [cytoplasm] + 0.887465 triglyceride backbone [endoplasmic reticulum membrane]

1316. triglyceride (1-18:1, 2-16:1, 3-18:1) [endoplasmic reticulum membrane] SLIME rxn (r_4036)
   triglyceride (1-18:1, 2-16:1, 3-18:1) [endoplasmic reticulum membrane] -> 0.254413 C16:1 chain [cytoplasm] + 0.564934 C18:1 chain [cytoplasm] + 0.857395 triglyceride backbone [endoplasmic reticulum membrane]

1317. triglyceride (1-18:1, 2-18:1, 3-18:1) [endoplasmic reticulum membrane] SLIME rxn (r_4037)
   triglyceride (1-18:1, 2-18:1, 3-18:1) [endoplasmic reticulum membrane] -> 0.8474 C18:1 chain [cytoplasm] + 0.885449 triglyceride backbone [endoplasmic reticulum membrane]

1318. heme a transport (r_4040)
   heme a [mitochondrion] <-> heme a [cytoplasm]

1319. ceramide-1 (C24) [Golgi] SLIME rxn (r_4066)
   ceramide-1 (C24) [Golgi] -> 0.284483 C18:0 chain [cytoplasm] + 0.368644 C24:0 chain [cytoplasm] + 0.652142 ceramide backbone [Golgi]

1320. ceramide-1 (C26) [Golgi] SLIME rxn (r_4067)
   ceramide-1 (C26) [Golgi] -> 0.284483 C18:0 chain [cytoplasm] + 0.396698 C26:0 chain [cytoplasm] + 0.680196 ceramide backbone [Golgi]

1321. ceramide-2 (C24) [Golgi] SLIME rxn (r_4068)
   ceramide-2 (C24) [Golgi] -> 0.284483 C18:0 chain [cytoplasm] + 0.368644 C24:0 chain [cytoplasm] + 0.668141 ceramide backbone [Golgi]

1322. ceramide-2 (C26) [Golgi] SLIME rxn (r_4069)
   ceramide-2 (C26) [Golgi] -> 0.284483 C18:0 chain [cytoplasm] + 0.396698 C26:0 chain [cytoplasm] + 0.696195 ceramide backbone [Golgi]

1323. ceramide-4 (C24) [Golgi] SLIME rxn (r_4074)
   ceramide-4 (C24) [Golgi] -> 0.284483 C18:0 chain [cytoplasm] + 0.368644 C24:0 chain [cytoplasm] + 0.70014 ceramide backbone [Golgi]

1324. ceramide-4 (C26) [Golgi] SLIME rxn (r_4075)
   ceramide-4 (C26) [Golgi] -> 0.284483 C18:0 chain [cytoplasm] + 0.396698 C26:0 chain [cytoplasm] + 0.728194 ceramide backbone [Golgi]

1325. phytosphingosine [endoplasmic reticulum] SLIME rxn (r_4076)
   phytosphingosine [endoplasmic reticulum] -> 0.284483 C18:0 chain [cytoplasm] + 0.317513 long-chain base backbone [endoplasmic reticulum]

1326. long-chain base transport (r_4055)
   long-chain base backbone [endoplasmic reticulum] -> long-chain base backbone [cytoplasm]

1327. phytosphingosine 1-phosphate [endoplasmic reticulum] SLIME rxn (r_4077)
   phytosphingosine 1-phosphate [endoplasmic reticulum] -> 0.284483 C18:0 chain [cytoplasm] + 0.397493 long-chain base phosphate backbone [endoplasmic reticulum]

1328. long-chain base phosphate transport (r_4056)
   long-chain base phosphate backbone [endoplasmic reticulum] -> long-chain base phosphate backbone [cytoplasm]

1329. sphinganine [endoplasmic reticulum] SLIME rxn (r_4078)
   sphinganine [endoplasmic reticulum] -> 0.284483 C18:0 chain [cytoplasm] + 0.302521 long-chain base backbone [endoplasmic reticulum]

1330. sphinganine 1-phosphate [endoplasmic reticulum] SLIME rxn (r_4079)
   sphinganine 1-phosphate [endoplasmic reticulum] -> 0.284483 C18:0 chain [cytoplasm] + 0.380485 long-chain base phosphate backbone [endoplasmic reticulum]

1331. sn-2-acyl-1-lysophosphatidylinositol (16:1) [endoplasmic reticulum membrane] SLIME rxn (r_4096)
   sn-2-acyl-1-lysophosphatidylinositol (16:1) [endoplasmic reticulum membrane] -> 0.254413 C16:1 chain [cytoplasm] + 0.564567 sn-2-acyl-1-lysophosphatidylinositol backbone [endoplasmic reticulum membrane]

1332. sn-2-acyl-1-lysophosphatidylinositol transport (r_4059)
   sn-2-acyl-1-lysophosphatidylinositol backbone [endoplasmic reticulum membrane] -> sn-2-acyl-1-lysophosphatidylinositol backbone [cytoplasm]

1333. sn-2-acyl-1-lysophosphatidylinositol (18:1) [endoplasmic reticulum membrane] SLIME rxn (r_4097)
   sn-2-acyl-1-lysophosphatidylinositol (18:1) [endoplasmic reticulum membrane] -> 0.282467 C18:1 chain [cytoplasm] + 0.592621 sn-2-acyl-1-lysophosphatidylinositol backbone [endoplasmic reticulum membrane]

1334. phosphatidylglycerol (1-16:0, 2-16:1) [mitochondrial membrane] SLIME rxn (r_4098)
   phosphatidylglycerol (1-16:0, 2-16:1) [mitochondrial membrane] -> 0.256429 C16:0 chain [cytoplasm] + 0.254413 C16:1 chain [cytoplasm] + 0.720965 phosphatidylglycerol backbone [mitochondrial membrane]

1335. phosphatidylglycerol transport (r_4060)
   phosphatidylglycerol backbone [mitochondrial membrane] -> phosphatidylglycerol backbone [cytoplasm]

1336. phosphatidylglycerol (1-16:1, 2-16:1) [mitochondrial membrane] SLIME rxn (r_4099)
   phosphatidylglycerol (1-16:1, 2-16:1) [mitochondrial membrane] -> 0.508826 C16:1 chain [cytoplasm] + 0.71895 phosphatidylglycerol backbone [mitochondrial membrane]

1337. phosphatidylglycerol (1-18:0, 2-16:1) [mitochondrial membrane] SLIME rxn (r_4100)
   phosphatidylglycerol (1-18:0, 2-16:1) [mitochondrial membrane] -> 0.284483 C18:0 chain [cytoplasm] + 0.254413 C16:1 chain [cytoplasm] + 0.749019 phosphatidylglycerol backbone [mitochondrial membrane]

1338. phosphatidylglycerol (1-18:1, 2-16:1) [mitochondrial membrane] SLIME rxn (r_4101)
   phosphatidylglycerol (1-18:1, 2-16:1) [mitochondrial membrane] -> 0.254413 C16:1 chain [cytoplasm] + 0.282467 C18:1 chain [cytoplasm] + 0.747003 phosphatidylglycerol backbone [mitochondrial membrane]

1339. phosphatidylglycerol (1-16:0, 2-18:1) [mitochondrial membrane] SLIME rxn (r_4102)
   phosphatidylglycerol (1-16:0, 2-18:1) [mitochondrial membrane] -> 0.256429 C16:0 chain [cytoplasm] + 0.282467 C18:1 chain [cytoplasm] + 0.749019 phosphatidylglycerol backbone [mitochondrial membrane]

1340. phosphatidylglycerol (1-16:1, 2-18:1) [mitochondrial membrane] SLIME rxn (r_4103)
   phosphatidylglycerol (1-16:1, 2-18:1) [mitochondrial membrane] -> 0.254413 C16:1 chain [cytoplasm] + 0.282467 C18:1 chain [cytoplasm] + 0.747003 phosphatidylglycerol backbone [mitochondrial membrane]

1341. cardiolipin (1-16:0, 2-16:1, 3-16:0, 4-16:1) [mitochondrial membrane] SLIME rxn (r_4104)
   cardiolipin (1-16:0, 2-16:1, 3-16:0, 4-16:1) [mitochondrial membrane] -> 0.512858 C16:0 chain [cytoplasm] + 0.508826 C16:1 chain [cytoplasm] + 1.35185 cardiolipin backbone [mitochondrial membrane]

1342. cardiolipin transport (r_4061)
   cardiolipin backbone [mitochondrial membrane] -> cardiolipin backbone [cytoplasm]

1343. cardiolipin (1-16:0, 2-16:1, 3-16:1, 4-16:1) [mitochondrial membrane] SLIME rxn (r_4105)
   cardiolipin (1-16:0, 2-16:1, 3-16:1, 4-16:1) [mitochondrial membrane] -> 0.256429 C16:0 chain [cytoplasm] + 0.763239 C16:1 chain [cytoplasm] + 1.34782 cardiolipin backbone [mitochondrial membrane]

1344. cardiolipin (1-16:0, 2-16:1, 3-18:0, 4-16:1) [mitochondrial membrane] SLIME rxn (r_4106)
   cardiolipin (1-16:0, 2-16:1, 3-18:0, 4-16:1) [mitochondrial membrane] -> 0.284483 C18:0 chain [cytoplasm] + 0.256429 C16:0 chain [cytoplasm] + 0.508826 C16:1 chain [cytoplasm] + 1.37991 cardiolipin backbone [mitochondrial membrane]

1345. cardiolipin (1-16:0, 2-16:1, 3-18:1, 4-16:1) [mitochondrial membrane] SLIME rxn (r_4107)
   cardiolipin (1-16:0, 2-16:1, 3-18:1, 4-16:1) [mitochondrial membrane] -> 0.256429 C16:0 chain [cytoplasm] + 0.508826 C16:1 chain [cytoplasm] + 0.282467 C18:1 chain [cytoplasm] + 1.37587 cardiolipin backbone [mitochondrial membrane]

1346. cardiolipin (1-16:0, 2-16:1, 3-16:0, 4-18:1) [mitochondrial membrane] SLIME rxn (r_4108)
   cardiolipin (1-16:0, 2-16:1, 3-16:0, 4-18:1) [mitochondrial membrane] -> 0.512858 C16:0 chain [cytoplasm] + 0.254413 C16:1 chain [cytoplasm] + 0.282467 C18:1 chain [cytoplasm] + 1.37991 cardiolipin backbone [mitochondrial membrane]

1347. cardiolipin (1-16:0, 2-16:1, 3-16:1, 4-18:1) [mitochondrial membrane] SLIME rxn (r_4109)
   cardiolipin (1-16:0, 2-16:1, 3-16:1, 4-18:1) [mitochondrial membrane] -> 0.256429 C16:0 chain [cytoplasm] + 0.508826 C16:1 chain [cytoplasm] + 0.282467 C18:1 chain [cytoplasm] + 1.37587 cardiolipin backbone [mitochondrial membrane]

1348. cardiolipin (1-16:1, 2-16:1, 3-16:0, 4-16:1) [mitochondrial membrane] SLIME rxn (r_4110)
   cardiolipin (1-16:1, 2-16:1, 3-16:0, 4-16:1) [mitochondrial membrane] -> 0.256429 C16:0 chain [cytoplasm] + 0.763239 C16:1 chain [cytoplasm] + 1.34984 cardiolipin backbone [mitochondrial membrane]

1349. cardiolipin (1-16:1, 2-16:1, 3-16:1, 4-16:1) [mitochondrial membrane] SLIME rxn (r_4111)
   cardiolipin (1-16:1, 2-16:1, 3-16:1, 4-16:1) [mitochondrial membrane] -> 1.01765 C16:1 chain [cytoplasm] + 1.3458 cardiolipin backbone [mitochondrial membrane]

1350. cardiolipin (1-16:1, 2-16:1, 3-18:0, 4-16:1) [mitochondrial membrane] SLIME rxn (r_4112)
   cardiolipin (1-16:1, 2-16:1, 3-18:0, 4-16:1) [mitochondrial membrane] -> 0.284483 C18:0 chain [cytoplasm] + 0.763239 C16:1 chain [cytoplasm] + 1.37789 cardiolipin backbone [mitochondrial membrane]

1351. cardiolipin (1-16:1, 2-16:1, 3-18:1, 4-16:1) [mitochondrial membrane] SLIME rxn (r_4113)
   cardiolipin (1-16:1, 2-16:1, 3-18:1, 4-16:1) [mitochondrial membrane] -> 0.763239 C16:1 chain [cytoplasm] + 0.282467 C18:1 chain [cytoplasm] + 1.37386 cardiolipin backbone [mitochondrial membrane]

1352. cardiolipin (1-16:1, 2-16:1, 3-16:0, 4-18:1) [mitochondrial membrane] SLIME rxn (r_4114)
   cardiolipin (1-16:1, 2-16:1, 3-16:0, 4-18:1) [mitochondrial membrane] -> 0.256429 C16:0 chain [cytoplasm] + 0.508826 C16:1 chain [cytoplasm] + 0.282467 C18:1 chain [cytoplasm] + 1.37789 cardiolipin backbone [mitochondrial membrane]

1353. cardiolipin (1-16:1, 2-16:1, 3-16:1, 4-18:1) [mitochondrial membrane] SLIME rxn (r_4115)
   cardiolipin (1-16:1, 2-16:1, 3-16:1, 4-18:1) [mitochondrial membrane] -> 0.763239 C16:1 chain [cytoplasm] + 0.282467 C18:1 chain [cytoplasm] + 1.37386 cardiolipin backbone [mitochondrial membrane]

1354. cardiolipin (1-18:0, 2-16:1, 3-16:0, 4-16:1) [mitochondrial membrane] SLIME rxn (r_4116)
   cardiolipin (1-18:0, 2-16:1, 3-16:0, 4-16:1) [mitochondrial membrane] -> 0.284483 C18:0 chain [cytoplasm] + 0.256429 C16:0 chain [cytoplasm] + 0.508826 C16:1 chain [cytoplasm] + 1.37991 cardiolipin backbone [mitochondrial membrane]

1355. cardiolipin (1-18:0, 2-16:1, 3-16:1, 4-16:1) [mitochondrial membrane] SLIME rxn (r_4117)
   cardiolipin (1-18:0, 2-16:1, 3-16:1, 4-16:1) [mitochondrial membrane] -> 0.284483 C18:0 chain [cytoplasm] + 0.763239 C16:1 chain [cytoplasm] + 1.37587 cardiolipin backbone [mitochondrial membrane]

1356. cardiolipin (1-18:0, 2-16:1, 3-18:0, 4-16:1) [mitochondrial membrane] SLIME rxn (r_4118)
   cardiolipin (1-18:0, 2-16:1, 3-18:0, 4-16:1) [mitochondrial membrane] -> 0.568965 C18:0 chain [cytoplasm] + 0.508826 C16:1 chain [cytoplasm] + 1.40796 cardiolipin backbone [mitochondrial membrane]

1357. cardiolipin (1-18:0, 2-16:1, 3-18:1, 4-16:1) [mitochondrial membrane] SLIME rxn (r_4119)
   cardiolipin (1-18:0, 2-16:1, 3-18:1, 4-16:1) [mitochondrial membrane] -> 0.284483 C18:0 chain [cytoplasm] + 0.508826 C16:1 chain [cytoplasm] + 0.282467 C18:1 chain [cytoplasm] + 1.40393 cardiolipin backbone [mitochondrial membrane]

1358. cardiolipin (1-18:0, 2-16:1, 3-16:0, 4-18:1) [mitochondrial membrane] SLIME rxn (r_4120)
   cardiolipin (1-18:0, 2-16:1, 3-16:0, 4-18:1) [mitochondrial membrane] -> 0.284483 C18:0 chain [cytoplasm] + 0.256429 C16:0 chain [cytoplasm] + 0.254413 C16:1 chain [cytoplasm] + 0.282467 C18:1 chain [cytoplasm] + 1.40796 cardiolipin backbone [mitochondrial membrane]

1359. cardiolipin (1-18:0, 2-16:1, 3-16:1, 4-18:1) [mitochondrial membrane] SLIME rxn (r_4121)
   cardiolipin (1-18:0, 2-16:1, 3-16:1, 4-18:1) [mitochondrial membrane] -> 0.284483 C18:0 chain [cytoplasm] + 0.508826 C16:1 chain [cytoplasm] + 0.282467 C18:1 chain [cytoplasm] + 1.40393 cardiolipin backbone [mitochondrial membrane]

1360. cardiolipin (1-18:1, 2-16:1, 3-16:0, 4-16:1) [mitochondrial membrane] SLIME rxn (r_4122)
   cardiolipin (1-18:1, 2-16:1, 3-16:0, 4-16:1) [mitochondrial membrane] -> 0.256429 C16:0 chain [cytoplasm] + 0.508826 C16:1 chain [cytoplasm] + 0.282467 C18:1 chain [cytoplasm] + 1.37789 cardiolipin backbone [mitochondrial membrane]

1361. cardiolipin (1-18:1, 2-16:1, 3-16:1, 4-16:1) [mitochondrial membrane] SLIME rxn (r_4123)
   cardiolipin (1-18:1, 2-16:1, 3-16:1, 4-16:1) [mitochondrial membrane] -> 0.763239 C16:1 chain [cytoplasm] + 0.282467 C18:1 chain [cytoplasm] + 1.37386 cardiolipin backbone [mitochondrial membrane]

1362. cardiolipin (1-18:1, 2-16:1, 3-18:0, 4-16:1) [mitochondrial membrane] SLIME rxn (r_4124)
   cardiolipin (1-18:1, 2-16:1, 3-18:0, 4-16:1) [mitochondrial membrane] -> 0.284483 C18:0 chain [cytoplasm] + 0.508826 C16:1 chain [cytoplasm] + 0.282467 C18:1 chain [cytoplasm] + 1.40594 cardiolipin backbone [mitochondrial membrane]

1363. cardiolipin (1-18:1, 2-16:1, 3-18:1, 4-16:1) [mitochondrial membrane] SLIME rxn (r_4125)
   cardiolipin (1-18:1, 2-16:1, 3-18:1, 4-16:1) [mitochondrial membrane] -> 0.508826 C16:1 chain [cytoplasm] + 0.564934 C18:1 chain [cytoplasm] + 1.40191 cardiolipin backbone [mitochondrial membrane]

1364. cardiolipin (1-18:1, 2-16:1, 3-16:0, 4-18:1) [mitochondrial membrane] SLIME rxn (r_4126)
   cardiolipin (1-18:1, 2-16:1, 3-16:0, 4-18:1) [mitochondrial membrane] -> 0.256429 C16:0 chain [cytoplasm] + 0.254413 C16:1 chain [cytoplasm] + 0.564934 C18:1 chain [cytoplasm] + 1.40594 cardiolipin backbone [mitochondrial membrane]

1365. cardiolipin (1-18:1, 2-16:1, 3-16:1, 4-18:1) [mitochondrial membrane] SLIME rxn (r_4127)
   cardiolipin (1-18:1, 2-16:1, 3-16:1, 4-18:1) [mitochondrial membrane] -> 0.508826 C16:1 chain [cytoplasm] + 0.564934 C18:1 chain [cytoplasm] + 1.40191 cardiolipin backbone [mitochondrial membrane]

1366. cardiolipin (1-16:0, 2-18:1, 3-16:0, 4-16:1) [mitochondrial membrane] SLIME rxn (r_4128)
   cardiolipin (1-16:0, 2-18:1, 3-16:0, 4-16:1) [mitochondrial membrane] -> 0.512858 C16:0 chain [cytoplasm] + 0.254413 C16:1 chain [cytoplasm] + 0.282467 C18:1 chain [cytoplasm] + 1.37991 cardiolipin backbone [mitochondrial membrane]